Pathway: Metabolic pathways - Wenyingzhuangia fucanilytica (part 5 of 6)
KEGG pathway wfu01100
Organism: Wenyingzhuangia fucanilytica (Prokaryotes > Bacteria > Bacteroidota > Wenyingzhuangia)
Projected from a reference pathway through KEGG orthologs, so not all of it need apply to this organism.

[Further reactions]
UDP-N-acetyl-D-galactosamine <=> UDP-N-acetyl-D-galactosaminuronic acid. UDP-N-acetyl-D-galactosamine + 2 NAD+ + H2O <=> UDP-N-acetyl-D-galactosaminuronic acid + 2 NADH + 2 H+ (R06894, EC 1.1.1.-). Catalysed by UDP-N-acetyl-D-glucosamine/UDP-N-acetyl-D-galactosamine dehydrogenase: AXE80_01030.
alpha-Carotene <=> Zeinoxanthin. alpha-Carotene + 2 Reduced ferredoxin + H+ + Oxygen <=> Zeinoxanthin + 2 Oxidized ferredoxin + H2O (R07530, EC 1.14.15.24). Catalysed by beta-carotene 3-hydroxylase: AXE80_09110.
Canthaxanthin <=> Phoenicoxanthin. Canthaxanthin + 2 Reduced ferredoxin + H+ + Oxygen <=> Phoenicoxanthin + 2 Oxidized ferredoxin + H2O (R07568, EC 1.14.15.24). Catalysed by beta-carotene 3-hydroxylase: AXE80_09110.
Phoenicoxanthin <=> Astaxanthin. Phoenicoxanthin + 2 Reduced ferredoxin + H+ + Oxygen <=> Astaxanthin + 2 Oxidized ferredoxin + H2O (R07572, EC 1.14.15.24). Catalysed by beta-carotene 3-hydroxylase: AXE80_09110.
1,6-Anhydro-N-acetyl-beta-muramate <=> N-Acetylmuramic acid 6-phosphate. ATP + 1,6-Anhydro-N-acetyl-beta-muramate + H2O <=> ADP + N-Acetylmuramic acid 6-phosphate (R12755, EC 2.7.1.170). Catalysed by anhydro-N-acetylmuramic acid kinase: AXE80_00975.
Succinate semialdehyde <=> Succinate. Succinate semialdehyde + NAD+ + H2O <=> Succinate + NADH + H+ (R00713, EC 1.2.1.16). Catalysed by succinate-semialdehyde dehydrogenase / glutarate-semialdehyde dehydrogenase: AXE80_10115, AXE80_10945.
Succinate semialdehyde <=> Succinate. Succinate semialdehyde + NADP+ + H2O <=> Succinate + NADPH + H+ (R00714, EC 1.2.1.16, 1.2.1.79). Catalysed by succinate-semialdehyde dehydrogenase / glutarate-semialdehyde dehydrogenase: AXE80_10115, AXE80_10945.
alpha-D-Glucose 6-phosphate <=> D-Glucose 1-phosphate. D-Glucose 1-phosphate <=> alpha-D-Glucose 6-phosphate (R00959, EC 5.4.2.2). Catalysed by phosphoglucomutase: AXE80_10690.
L-Arogenate <=> L-Phenylalanine. L-Arogenate <=> L-Phenylalanine + H2O + CO2 (R00691, EC 4.2.1.51). Catalysed by prephenate dehydratase: AXE80_01155.
Nitrate <=> Nitrite. Nitrite + H2O + 2 Oxidized ferredoxin <=> Nitrate + 2 Reduced ferredoxin (R00791, EC 1.7.7.2). Catalysed by ferredoxin-nitrate reductase: AXE80_01395.
D-Glucose 1-phosphate <=> D-Glucose 6-phosphate (R08639, EC 5.4.2.2). Catalysed by phosphoglucomutase: AXE80_10690.
Hexadecanoic acid <=> Palmitoyl-CoA. ATP + Hexadecanoic acid + CoA <=> AMP + Palmitoyl-CoA + Diphosphate (R01280, EC 6.2.1.3). Catalysed by long-chain-fatty-acid---CoA ligase: AXE80_09505.
D-Ribose 5-phosphate <=> 5-Phospho-alpha-D-ribose 1-diphosphate. ATP + D-Ribose 5-phosphate <=> AMP + 5-Phospho-alpha-D-ribose 1-diphosphate (R01049, EC 2.7.6.1). Catalysed by ribose-phosphate pyrophosphokinase: AXE80_12675.
2-Oxoadipate <=> Glutaryl-CoA. 2-Oxoadipate + CoA + NAD+ <=> Glutaryl-CoA + CO2 + NADH + H+ (R01933, EC 1.2.1.-). Catalysed by dihydrolipoyl dehydrogenase: AXE80_00560, AXE80_05110; 2-oxoglutarate dehydrogenase E2 component (dihydrolipoamide succinyltransferase): AXE80_01945, AXE80_03710.
Malonyl-[acyl-carrier protein] + Hexadecanoyl-[acp] <=> 3-Oxostearoyl-[acp]. Hexadecanoyl-[acp] + Malonyl-[acyl-carrier protein] <=> 3-Oxostearoyl-[acp] + Acyl-carrier protein + CO2 (R07762, EC 2.3.1.179). Catalysed by 3-oxoacyl-[acyl-carrier-protein] synthase II: AXE80_13170.
3-Oxostearoyl-[acp] <=> (3R)-3-Hydroxyoctadecanoyl-[acyl-carrier protein]. 3-Oxostearoyl-[acp] + NADPH + H+ <=> (3R)-3-Hydroxyoctadecanoyl-[acyl-carrier protein] + NADP+ (R07763, EC 1.1.1.100). Catalysed by 3-oxoacyl-[acyl-carrier protein] reductase: AXE80_04390, AXE80_11215.
(2E)-Octadecenoyl-[acp] <=> Octadecanoyl-[acyl-carrier protein]. (2E)-Octadecenoyl-[acp] + NADH + H+ <=> Octadecanoyl-[acyl-carrier protein] + NAD+ (R07765, EC 1.3.1.9). Catalysed by enoyl-[acyl-carrier protein] reductase I: AXE80_07485; enoyl-[acyl-carrier protein] reductase II: AXE80_04085.
Links beta-Carotene and Zeaxanthin. beta-Carotene + 4 Reduced ferredoxin + 2 H+ + 2 Oxygen <=> Zeaxanthin + 4 Oxidized ferredoxin + 2 H2O (R09747, EC 1.14.15.24). Catalysed by beta-carotene 3-hydroxylase: AXE80_09110.
CoA <=> Acyl-carrier protein. CoA + Apo-[acyl-carrier protein] <=> Adenosine 3',5'-bisphosphate + Acyl-carrier protein (R01625, EC 2.7.8.-). Catalysed by 4'-phosphopantetheinyl transferase: AXE80_02000.
Acyl-carrier protein <=> Pantetheine 4'-phosphate. Acyl-carrier protein + H2O <=> Pantetheine 4'-phosphate + Apo-[acyl-carrier protein] (R01623, EC 3.1.4.14). Catalysed by acyl carrier protein phosphodiesterase: AXE80_00685.
Acetoacetyl-CoA <=> Acetoacetate. Succinyl-CoA + Acetoacetate <=> Succinate + Acetoacetyl-CoA (R00410, EC 2.8.3.5). Catalysed by 3-oxoacid CoA-transferase subunit A: AXE80_11925; 3-oxoacid CoA-transferase subunit B: AXE80_11920.
Propanoyl-CoA <=> Propanoyl phosphate. Propanoyl-CoA + Orthophosphate <=> Propanoyl phosphate + CoA (R00921, EC 2.3.1.8). Catalysed by phosphate acetyltransferase: AXE80_02995.
Propanoyl-CoA <=> 2-Methylacetoacetyl-CoA. Propanoyl-CoA + Acetyl-CoA <=> CoA + 2-Methylacetoacetyl-CoA (R00927, EC 2.3.1.16). Catalysed by acetyl-CoA acyltransferase: AXE80_06560.
L-Glutamate <=> L-Glutamine. L-Glutamine + H2O <=> L-Glutamate + Ammonia (R00256, EC 6.3.5.5). Catalysed by carbamoyl-phosphate synthase large subunit: AXE80_02325; carbamoyl-phosphate synthase small subunit: AXE80_11365.
2-Oxoglutaramate <=> 2-Oxoglutarate. 2-Oxoglutaramate + H2O <=> 2-Oxoglutarate + Ammonia (R00269, EC 3.5.1.3). Catalysed by omega-amidase: AXE80_00010.
L-Glutamate <=> D-Glutamate (R00260, EC 5.1.1.3). Catalysed by glutamate racemase: AXE80_13000.
2-Oxoglutarate <=> L-Glutamate. 2 L-Glutamate + NADP+ <=> L-Glutamine + 2-Oxoglutarate + NADPH + H+ (R00114, EC 1.4.1.13). Catalysed by glutamate synthase (NADPH) large chain: AXE80_08305; glutamate synthase (NADPH) small chain: gltD.
L-Glutamate <=> (S)-1-Pyrroline-5-carboxylate. (S)-1-Pyrroline-5-carboxylate + NAD+ + 2 H2O <=> L-Glutamate + NADH + H+ (R00707, EC 1.2.1.88). Catalysed by RHH-type transcriptional regulator, proline utilization regulon repressor / proline dehydrogenase / delta 1-pyrroline-5-carboxylate dehydrogenase: AXE80_01300.
(4R)-4-Hydroxy-2-oxoglutarate <=> L-erythro-4-Hydroxyglutamate. L-erythro-4-Hydroxyglutamate + 2-Oxoglutarate <=> (4R)-4-Hydroxy-2-oxoglutarate + L-Glutamate (R05052, EC 2.6.1.1). Catalysed by aspartate aminotransferase: AXE80_00780, AXE80_05285.
L-erythro-4-Hydroxyglutamate <=> L-1-Pyrroline-3-hydroxy-5-carboxylate. L-1-Pyrroline-3-hydroxy-5-carboxylate + NAD+ + 2 H2O <=> L-erythro-4-Hydroxyglutamate + NADH + H+ (R04444, EC 1.2.1.88). Catalysed by RHH-type transcriptional regulator, proline utilization regulon repressor / proline dehydrogenase / delta 1-pyrroline-5-carboxylate dehydrogenase: AXE80_01300.
L-erythro-4-Hydroxyglutamate <=> L-1-Pyrroline-3-hydroxy-5-carboxylate. L-1-Pyrroline-3-hydroxy-5-carboxylate + NADP+ + 2 H2O <=> L-erythro-4-Hydroxyglutamate + NADPH + H+ (R04445, EC 1.2.1.88). Catalysed by RHH-type transcriptional regulator, proline utilization regulon repressor / proline dehydrogenase / delta 1-pyrroline-5-carboxylate dehydrogenase: AXE80_01300.
L-erythro-4-Hydroxyglutamate <=> L-4-Hydroxyglutamate semialdehyde. L-erythro-4-Hydroxyglutamate + NADH + H+ <=> L-4-Hydroxyglutamate semialdehyde + NAD+ + H2O (R05051, EC 1.2.1.88). Catalysed by RHH-type transcriptional regulator, proline utilization regulon repressor / proline dehydrogenase / delta 1-pyrroline-5-carboxylate dehydrogenase: AXE80_01300.
Glycolaldehyde <=> Glycolate. Glycolaldehyde + NAD+ + H2O <=> Glycolate + NADH + H+ (R01333, EC 1.2.1.21). Catalysed by lactaldehyde dehydrogenase / glycolaldehyde dehydrogenase: AXE80_01640, AXE80_08940.
Pyruvate <=> (S)-Lactate. (S)-Lactate + 2 Ferricytochrome c <=> Pyruvate + 2 Ferrocytochrome c + 2 H+ (R00196, EC 1.1.2.3). Catalysed by L-lactate dehydrogenase (cytochrome): AXE80_06170, AXE80_08950, AXE80_13755.
Acetate <=> Acetyl adenylate. ATP + Acetate <=> Diphosphate + Acetyl adenylate (R00316, EC 6.2.1.1). Catalysed by acetyl-CoA synthetase: AXE80_12640.
Acetyl adenylate <=> Acetyl-CoA. Acetyl adenylate + CoA <=> AMP + Acetyl-CoA (R00236, EC 6.2.1.1). Catalysed by acetyl-CoA synthetase: AXE80_12640.
alpha-D-Ribose 1,2-cyclic phosphate 5-phosphate <=> D-Ribose 1,5-bisphosphate. alpha-D-Ribose 1,2-cyclic phosphate 5-phosphate + H2O <=> D-Ribose 1,5-bisphosphate (R10205, EC 3.1.4.55). Catalysed by phosphoribosyl 1,2-cyclic phosphate phosphodiesterase: AXE80_03940.
Methylglyoxal <=> Pyruvate. Methylglyoxal + NAD+ + H2O <=> Pyruvate + NADH + H+ (R00203, EC 1.2.1.22). Catalysed by lactaldehyde dehydrogenase / glycolaldehyde dehydrogenase: AXE80_01640, AXE80_08940.
Pyruvate <=> Acetyl-CoA. Pyruvate + CoA + NAD+ <=> Acetyl-CoA + CO2 + NADH + H+ (R00209, EC 1.2.1.104). Catalysed by pyruvate dehydrogenase E1 component subunit alpha: AXE80_02640; pyruvate dehydrogenase E1 component subunit beta: AXE80_01275; dihydrolipoyl dehydrogenase: AXE80_00560, AXE80_05110; pyruvate dehydrogenase E2 component (dihydrolipoyllysine-residue acetyltransferase): AXE80_02635.
L-Cysteate <=> 3-Sulfopyruvate. L-Cysteate + 2-Oxoglutarate <=> 3-Sulfopyruvate + L-Glutamate (R02433, EC 2.6.1.1). Catalysed by aspartate aminotransferase: AXE80_00780, AXE80_05285.
D-Alanine <=> D-Alanyl-D-alanine. ATP + 2 D-Alanine <=> ADP + Orthophosphate + D-Alanyl-D-alanine (R01150, EC 6.3.2.4). Catalysed by D-alanine-D-alanine ligase: AXE80_09175.
3-Sulfinylpyruvate <=> 3-Sulfino-L-alanine. 3-Sulfino-L-alanine + 2-Oxoglutarate <=> 3-Sulfinylpyruvate + L-Glutamate (R02619, EC 2.6.1.1). Catalysed by aspartate aminotransferase: AXE80_00780, AXE80_05285.
L-Cysteine + [Enzyme]-cysteine <=> [Enzyme]-S-sulfanylcysteine. [Enzyme]-cysteine + L-Cysteine <=> [Enzyme]-S-sulfanylcysteine + L-Alanine (R07460, EC 2.8.1.7). Catalysed by cysteine desulfurase: AXE80_06305.
Mercaptopyruvate <=> L-Cysteine. L-Cysteine + 2-Oxoglutarate <=> Mercaptopyruvate + Glutamate (R00896, EC 2.6.1.1). Catalysed by aspartate aminotransferase: AXE80_00780, AXE80_05285.
Methylglyoxal <=> Hydroxyacetone. Methylglyoxal + NADPH + H+ <=> Hydroxyacetone + NADP+ (R02528, EC 1.1.1.-). Catalysed by NADP-dependent alcohol dehydrogenase: AXE80_06620.
Phosphoenolpyruvate <=> Pyruvate. Nucleoside triphosphate + Pyruvate <=> NDP + Phosphoenolpyruvate (R02320, EC 2.7.1.40). Catalysed by pyruvate kinase: AXE80_13155.
Oxaloacetate <=> L-Aspartate. L-Aspartate + H2O + Oxygen <=> Oxaloacetate + Ammonia + Hydrogen peroxide (R00357, EC 1.4.3.16). Catalysed by L-aspartate oxidase: AXE80_10985.
2-Oxoglutarate <=> Succinyl-CoA. 2-Oxoglutarate + CoA + NAD+ <=> Succinyl-CoA + CO2 + NADH + H+ (R08549, EC 1.2.1.105). Catalysed by 2-oxoglutarate dehydrogenase E1 component: AXE80_01950; dihydrolipoyl dehydrogenase: AXE80_00560, AXE80_05110; 2-oxoglutarate dehydrogenase E2 component (dihydrolipoamide succinyltransferase): AXE80_01945, AXE80_03710.
Mandelonitrile <=> Prunasin. Prunasin + H2O <=> Mandelonitrile + D-Glucose (R02558, EC 3.2.1.21). Catalysed by beta-glucosidase: AXE80_01625, AXE80_03165, AXE80_04030, AXE80_05940, AXE80_05960, AXE80_09345, AXE80_10335, AXE80_13570; beta-glucosidase: AXE80_04270.
Prunasin <=> Amygdalin. Prunasin + D-Glucose <=> Amygdalin + H2O (R02985, EC 3.2.1.21). Catalysed by beta-glucosidase: AXE80_01625, AXE80_03165, AXE80_04030, AXE80_05940, AXE80_05960, AXE80_09345, AXE80_10335, AXE80_13570; beta-glucosidase: AXE80_04270.
Isoquercitrin <=> Rutin. Rutin + H2O <=> Isoquercitrin + beta-L-Rhamnose (R13063, EC 3.2.1.40). Catalysed by alpha-L-rhamnosidase: AXE80_05900, AXE80_06035, AXE80_06095, AXE80_06100, AXE80_10440.
Quercetin <=> Isoquercitrin. Isoquercitrin + H2O <=> Quercetin + beta-D-Glucose (R13065, EC 3.2.1.21). Catalysed by beta-glucosidase: AXE80_01625, AXE80_03165, AXE80_04030, AXE80_05940, AXE80_05960, AXE80_09345, AXE80_10335, AXE80_13570; beta-glucosidase: AXE80_04270.
Itaconate <=> Itaconyl-CoA. ATP + Itaconate + CoA <=> ADP + Orthophosphate + Itaconyl-CoA (R02404, EC 6.2.1.5). Catalysed by succinyl-CoA synthetase alpha subunit: AXE80_04385; succinyl-CoA synthetase beta subunit: sucC.
Glycerone phosphate <=> Methylglyoxal. Glycerone phosphate <=> Methylglyoxal + Orthophosphate (R01016, EC 4.2.3.3). Catalysed by methylglyoxal synthase: AXE80_09535.
GTP <=> Guanosine 3'-diphosphate 5'-triphosphate. ATP + GTP <=> AMP + Guanosine 3'-diphosphate 5'-triphosphate (R00429, EC 2.7.6.5). Catalysed by GTP diphosphokinase / guanosine-3',5'-bis(diphosphate) 3'-diphosphatase: AXE80_02480.
Guanosine 3'-diphosphate 5'-triphosphate <=> Guanosine 3',5'-bis(diphosphate). Guanosine 3'-diphosphate 5'-triphosphate + H2O <=> Guanosine 3',5'-bis(diphosphate) + Orthophosphate (R03409, EC 3.6.1.11, 3.6.1.40). Catalysed by exopolyphosphatase / guanosine-5'-triphosphate,3'-diphosphate pyrophosphatase: AXE80_08785.
Guanosine 3',5'-bis(diphosphate) <=> GDP. Guanosine 3',5'-bis(diphosphate) + H2O <=> GDP + Diphosphate (R00336, EC 3.1.7.2). Catalysed by GTP diphosphokinase / guanosine-3',5'-bis(diphosphate) 3'-diphosphatase: AXE80_02480.
GDP <=> GTP. GTP + Pyruvate <=> GDP + Phosphoenolpyruvate (R00430, EC 2.7.1.40). Catalysed by pyruvate kinase: AXE80_13155.
Guanine <=> GMP. GMP + Diphosphate <=> Guanine + 5-Phospho-alpha-D-ribose 1-diphosphate (R01229, EC 2.4.2.8). Catalysed by hypoxanthine phosphoribosyltransferase: AXE80_12870.
Xanthine <=> Xanthosine 5'-phosphate. Xanthosine 5'-phosphate + Diphosphate <=> Xanthine + 5-Phospho-alpha-D-ribose 1-diphosphate (R02142, EC 2.4.2.8). Catalysed by hypoxanthine phosphoribosyltransferase: AXE80_12870.
Xanthosine 5'-phosphate <=> Xanthosine. Xanthosine 5'-phosphate + H2O <=> Xanthosine + Orthophosphate (R02719, EC 3.1.3.5). Catalysed by 5'/3'-nucleotidase: AXE80_03855.
Xanthosine <=> Xanthine. Xanthosine + Orthophosphate <=> Xanthine + alpha-D-Ribose 1-phosphate (R02297, EC 2.4.2.1). Catalysed by purine-nucleoside phosphorylase: AXE80_11535; purine/pyrimidine-nucleoside phosphorylase: AXE80_09635.
dGTP <=> dGMP. dGTP + H2O <=> dGMP + Diphosphate (R01855, EC 3.6.1.-). Catalysed by XTP/dITP diphosphohydrolase: AXE80_04245.
dGTP <=> Deoxyguanosine. dGTP + H2O <=> Deoxyguanosine + Triphosphate (R01856, EC 3.1.5.1). Catalysed by dGTPase: AXE80_00135.
Deoxyguanosine <=> dGMP. dGMP + H2O <=> Deoxyguanosine + Orthophosphate (R01968, EC 3.1.3.5). Catalysed by 5'/3'-nucleotidase: AXE80_03855.
Deoxyguanosine <=> Guanine. Deoxyguanosine + Orthophosphate <=> Guanine + 2-Deoxy-D-ribose 1-phosphate (R01969, EC 2.4.2.1). Catalysed by purine-nucleoside phosphorylase: AXE80_11535.
GTP <=> dGTP. GTP + Formate <=> dGTP + CO2 + H2O (R11633, EC 1.1.98.6). Catalysed by ribonucleoside-triphosphate reductase (formate): AXE80_10365.
Dihydrofolate <=> Folate. Dihydrofolate + NAD+ <=> Folate + NADH + H+ (R02235, EC 1.5.1.3). Catalysed by dihydrofolate reductase: AXE80_01245.
Folate <=> Tetrahydrofolate. Tetrahydrofolate + 2 NAD+ <=> Folate + 2 NADH + 2 H+ (R00937, EC 1.5.1.3). Catalysed by dihydrofolate reductase: AXE80_01245.
Tetrahydrofolate <=> 10-Formyltetrahydrofolate. 10-Formyltetrahydrofolate + H2O <=> Formate + Tetrahydrofolate (R00944, EC 3.5.1.10). Catalysed by formyltetrahydrofolate deformylase: AXE80_01865.
Folinic acid <=> 5,10-Methenyltetrahydrofolate. ATP + Folinic acid + H+ <=> ADP + Orthophosphate + 5,10-Methenyltetrahydrofolate (R02301, EC 6.3.3.2). Catalysed by 5-formyltetrahydrofolate cyclo-ligase: AXE80_03050.
Tetrahydrofolate <=> 10-Formyltetrahydrofolate. L-Methionyl-tRNA + 10-Formyltetrahydrofolate <=> Tetrahydrofolate + N-Formylmethionyl-tRNA (R03940, EC 2.1.2.9). Catalysed by methionyl-tRNA formyltransferase: AXE80_11135.
Tetrahydrofolate <=> 5,10-Methenyltetrahydrofolate. 5'-Phosphoribosylglycinamide + 5,10-Methenyltetrahydrofolate + H2O <=> 5'-Phosphoribosyl-N-formylglycinamide + Tetrahydrofolate (R04326, EC 2.1.2.2). Catalysed by phosphoribosylglycinamide formyltransferase 1: AXE80_13180.
Folate <=> Tetrahydrofolate. Tetrahydrofolate + 2 NADP+ <=> Folate + 2 NADPH + 2 H+ (R00940, EC 1.5.1.3). Catalysed by dihydrofolate reductase: AXE80_01245.
Dihydrofolate <=> Folate. Dihydrofolate + NADP+ <=> Folate + NADPH + H+ (R02236, EC 1.5.1.3). Catalysed by dihydrofolate reductase: AXE80_01245.
L-Methionine <=> Methanethiol. O-Acetyl-L-homoserine + Methanethiol <=> L-Methionine + Acetate (R00651, EC 2.5.1.49). Catalysed by O-acetylhomoserine (thiol)-lyase: AXE80_01310.
Adenosine <=> Adenine. Adenosine + Orthophosphate <=> Adenine + alpha-D-Ribose 1-phosphate (R01561, EC 2.4.2.1). Catalysed by purine-nucleoside phosphorylase: AXE80_11535; purine/pyrimidine-nucleoside phosphorylase: AXE80_09635.
AMP <=> Adenine. AMP + Diphosphate <=> Adenine + 5-Phospho-alpha-D-ribose 1-diphosphate (R00190, EC 2.4.2.7). Catalysed by adenine phosphoribosyltransferase: AXE80_06755.
dATP <=> dADP. dATP + Pyruvate <=> dADP + Phosphoenolpyruvate (R01138, EC 2.7.1.40). Catalysed by pyruvate kinase: AXE80_13155.
dADP <=> dAMP. ATP + dAMP <=> ADP + dADP (R01547, EC 2.7.4.3). Catalysed by adenylate kinase: AXE80_12875.
dAMP <=> Deoxyadenosine. dAMP + H2O <=> Deoxyadenosine + Orthophosphate (R02088, EC 3.1.3.5). Catalysed by 5'/3'-nucleotidase: AXE80_03855.
Deoxyadenosine <=> Adenine. Deoxyadenosine + Orthophosphate <=> Adenine + 2-Deoxy-D-ribose 1-phosphate (R02557, EC 2.4.2.1). Catalysed by purine-nucleoside phosphorylase: AXE80_11535.
dAMP <=> Deoxyadenosine. ATP + Deoxyadenosine <=> ADP + dAMP (R02089, EC 2.7.1.76). Catalysed by deoxyadenosine/deoxycytidine kinase: AXE80_01290.
ATP <=> dATP. ATP + Formate <=> dATP + CO2 + H2O (R11634, EC 1.1.98.6). Catalysed by ribonucleoside-triphosphate reductase (formate): AXE80_10365.
Cob(I)yrinate a,c diamide <=> Adenosyl cobyrinate a,c diamide. Cob(I)yrinate a,c diamide + ATP <=> Adenosyl cobyrinate a,c diamide + Triphosphate (R05220, EC 2.5.1.17). Catalysed by cob(I)alamin adenosyltransferase: AXE80_05385.
1-(5'-Phosphoribosyl)-5-amino-4-imidazolecarboxamide <=> 5-Amino-4-imidazolecarboxyamide. 1-(5'-Phosphoribosyl)-5-amino-4-imidazolecarboxamide + Diphosphate <=> 5-Amino-4-imidazolecarboxyamide + 5-Phospho-alpha-D-ribose 1-diphosphate (R04378, EC 2.4.2.7). Catalysed by adenine phosphoribosyltransferase: AXE80_06755.
Hypoxanthine <=> Deoxyinosine. Deoxyinosine + Orthophosphate <=> Hypoxanthine + 2-Deoxy-D-ribose 1-phosphate (R02748, EC 2.4.2.1). Catalysed by purine-nucleoside phosphorylase: AXE80_11535.
IMP <=> Hypoxanthine. IMP + Diphosphate <=> Hypoxanthine + 5-Phospho-alpha-D-ribose 1-diphosphate (R01132, EC 2.4.2.8). Catalysed by hypoxanthine phosphoribosyltransferase: AXE80_12870.
IMP <=> GMP. IMP + Ammonia + NADP+ <=> GMP + NADPH + H+ (R01134, EC 1.7.1.7). Catalysed by GMP reductase: AXE80_11005.
Dimethylallyl diphosphate <=> tRNA containing 6-isopentenyladenosine. Dimethylallyl diphosphate + tRNA adenine <=> Diphosphate + tRNA containing 6-isopentenyladenosine (R01122, EC 2.5.1.75). Catalysed by tRNA dimethylallyltransferase: AXE80_05430.
alpha-D-Glucose <=> D-Fructose (R00878, EC 5.3.1.5). Catalysed by xylose isomerase: AXE80_09300.
D-Fructose <=> D-Fructose 6-phosphate. ATP + D-Fructose <=> ADP + D-Fructose 6-phosphate (R00760, EC 2.7.1.4). Catalysed by fructokinase: AXE80_04870, AXE80_06675, AXE80_06695.
D-Fructose 1-phosphate <=> Glycerone phosphate. D-Fructose 1-phosphate <=> Glycerone phosphate + D-Glyceraldehyde (R02568, EC 4.1.2.13). Catalysed by fructose-bisphosphate aldolase, class II: AXE80_00915.
alpha-D-Glucose <=> beta-D-Glucose (R01602, EC 5.1.3.3). Catalysed by aldose 1-epimerase: AXE80_01655, AXE80_12660.
beta-D-Glucose <=> beta-D-Glucose 6-phosphate. ATP + beta-D-Glucose <=> ADP + beta-D-Glucose 6-phosphate (R01600, EC 2.7.1.2). Catalysed by glucokinase: AXE80_02540.
alpha-D-Glucose <=> Dextrin. Dextrin + H2O <=> D-Glucose + Dextrin (R01791, EC 3.2.1.3). Catalysed by glucan 1,4-alpha-glucosidase: AXE80_03255.
CTP <=> CMP. CTP + H2O <=> CMP + Diphosphate (R00515, EC 3.6.1.-). Catalysed by nucleoside triphosphate pyrophosphatase: AXE80_09485.
CMP <=> Cytidine. CMP + H2O <=> Cytidine + Orthophosphate (R00511, EC 3.1.3.5). Catalysed by 5'/3'-nucleotidase: AXE80_03855.
Cytidine <=> Cytosine. Cytidine + Orthophosphate <=> Cytosine + alpha-D-Ribose 1-phosphate (R02296, EC 2.4.2.2). Catalysed by purine/pyrimidine-nucleoside phosphorylase: AXE80_09635.
CDP <=> CMP. ATP + CMP <=> ADP + CDP (R00512, EC 2.7.4.25). Catalysed by CMP/dCMP kinase: AXE80_04015.
dUMP <=> dCMP. dCMP + H2O <=> dUMP + Ammonia (R01663, EC 3.5.4.12). Catalysed by dCMP deaminase: AXE80_13555.
dUTP <=> UTP. UTP + Formate <=> dUTP + CO2 + H2O (R11635, EC 1.1.98.6). Catalysed by ribonucleoside-triphosphate reductase (formate): AXE80_10365.
CTP <=> dCTP. CTP + Formate <=> dCTP + CO2 + H2O (R11636, EC 1.1.98.6). Catalysed by ribonucleoside-triphosphate reductase (formate): AXE80_10365.
L-Serine <=> 5,10-Methylenetetrahydromethanopterin. L-Serine + 5,6,7,8-Tetrahydromethanopterin <=> 5,10-Methylenetetrahydromethanopterin + Glycine + H2O (R09099, EC 2.1.2.1). Catalysed by glycine hydroxymethyltransferase: glyA.
Chitobiose <=> N-Acetyl-D-glucosamine. Chitobiose + H2O <=> 2 N-Acetyl-D-glucosamine (R00022, EC 3.2.1.52). Catalysed by beta-N-acetylhexosaminidase: AXE80_08265.
Uroporphyrinogen I <=> Coproporphyrinogen I. Uroporphyrinogen I <=> Coproporphyrinogen I + 4 CO2 (R04972, EC 4.1.1.37). Catalysed by uroporphyrinogen decarboxylase: hemE.
Protoporphyrin <=> Magnesium protoporphyrin. ATP + Protoporphyrin + Magnesium cation + H2O <=> ADP + Orthophosphate + Magnesium protoporphyrin + 2 H+ (R03877, EC 6.6.1.1). Catalysed by magnesium chelatase subunit I: AXE80_07020.
Heme <=> Heme O. Heme + H2O + trans,trans-Farnesyl diphosphate <=> Heme O + Diphosphate (R07411, EC 2.5.1.141). Catalysed by heme o synthase: AXE80_01780.
Heme O <=> Heme A. Heme O + H2O + 2 Acceptor <=> Heme A + 2 Reduced acceptor (R07412, EC 1.17.99.9). Catalysed by heme a synthase: AXE80_13255.
Hydroxyproline <=> L-1-Pyrroline-3-hydroxy-5-carboxylate. Hydroxyproline + NAD+ <=> L-1-Pyrroline-3-hydroxy-5-carboxylate + NADH + H+ (R03291, EC 1.5.1.2). Catalysed by pyrroline-5-carboxylate reductase: AXE80_05280.
Hydroxyproline <=> L-1-Pyrroline-3-hydroxy-5-carboxylate. Hydroxyproline + NADP+ <=> L-1-Pyrroline-3-hydroxy-5-carboxylate + NADPH + H+ (R03293, EC 1.5.1.2). Catalysed by pyrroline-5-carboxylate reductase: AXE80_05280.
alpha-D-Ribose 1-phosphate <=> D-Ribose 5-phosphate (R01057, EC 5.4.2.2). Catalysed by phosphoglucomutase: AXE80_10690.
UMP <=> UTP. UTP + H2O <=> UMP + Diphosphate (R00662, EC 3.6.1.-). Catalysed by nucleoside triphosphate pyrophosphatase: AXE80_09485.
UMP <=> Uridine. UMP + H2O <=> Uridine + Orthophosphate (R00963, EC 3.1.3.5). Catalysed by 5'/3'-nucleotidase: AXE80_03855.
UMP <=> Uracil. UMP + Diphosphate <=> Uracil + 5-Phospho-alpha-D-ribose 1-diphosphate (R00966, EC 2.4.2.9). Catalysed by pyrimidine operon attenuation protein / uracil phosphoribosyltransferase: AXE80_02035, AXE80_02975.
Thiamin diphosphate <=> Thiamin monophosphate. Thiamin diphosphate + H2O <=> Thiamin monophosphate + Orthophosphate (R00615, EC 3.6.1.-). Catalysed by ribosome biogenesis GTPase / thiamine phosphate phosphatase: AXE80_01175.
Thiamin diphosphate <=> Thiamin triphosphate. Thiamin diphosphate + ADP <=> Thiamin triphosphate + AMP (R11319, EC 2.7.4.3). Catalysed by adenylate kinase: AXE80_12875.
Menaquinone <=> Menaquinol. Menaquinone + H+ + NADH <=> Menaquinol + NAD+ (R02964, EC 1.6.5.2). Catalysed by NAD(P)H dehydrogenase (quinone): AXE80_05870.
2-Polyprenyl-6-methoxy-1,4-benzoquinone <=> 2-Polyprenyl-3-methyl-6-methoxy-1,4-benzoquinone. 2-Polyprenyl-6-methoxy-1,4-benzoquinone + S-Adenosyl-L-methionine <=> 2-Polyprenyl-3-methyl-6-methoxy-1,4-benzoquinone + S-Adenosyl-L-homocysteine (R08774). Catalysed by demethylmenaquinone methyltransferase / 2-methoxy-6-polyprenyl-1,4-benzoquinol methylase: AXE80_00935.
Links Ubiquinol and Ubiquinone. 2 Ubiquinol + Oxygen + 4 H+ <=> 2 Ubiquinone + 2 H2O + 4 H+ (R11325, EC 7.1.1.7). Catalysed by cytochrome bd ubiquinol oxidase subunit I: AXE80_04670; cytochrome bd ubiquinol oxidase subunit II: AXE80_04665.
meso-2,6-Diaminoheptanedioate <=> UDP-N-acetylmuramoyl-L-alanyl-gamma-D-glutamyl-meso-2,6-diaminopimelate. ATP + UDP-N-acetylmuramoyl-L-alanyl-D-glutamate + meso-2,6-Diaminoheptanedioate <=> ADP + Orthophosphate + UDP-N-acetylmuramoyl-L-alanyl-gamma-D-glutamyl-meso-2,6-diaminopimelate (R02788, EC 6.3.2.13). Catalysed by UDP-N-acetylmuramoyl-L-alanyl-D-glutamate--2,6-diaminopimelate ligase: AXE80_00340.
UDP-N-acetylmuramoyl-L-alanyl-gamma-D-glutamyl-meso-2,6-diaminopimelate <=> UDP-N-acetylmuramoyl-L-alanyl-D-glutamyl-6-carboxy-L-lysyl-D-alanyl-D-alanine. ATP + UDP-N-acetylmuramoyl-L-alanyl-gamma-D-glutamyl-meso-2,6-diaminopimelate + D-Alanyl-D-alanine <=> ADP + Orthophosphate + UDP-N-acetylmuramoyl-L-alanyl-D-glutamyl-6-carboxy-L-lysyl-D-alanyl-D-alanine (R04617, EC 6.3.2.10). Catalysed by UDP-N-acetylmuramoyl-tripeptide--D-alanyl-D-alanine ligase: AXE80_02755.
UDP-N-acetylmuramoyl-L-alanyl-D-glutamyl-6-carboxy-L-lysyl-D-alanyl-D-alanine <=> Undecaprenyl-diphospho-N-acetylmuramoyl-L-alanyl-D-glutamyl-meso-2,6-diaminopimeloyl-D-alanyl-D-alanine. UDP-N-acetylmuramoyl-L-alanyl-D-glutamyl-6-carboxy-L-lysyl-D-alanyl-D-alanine + di-trans,poly-cis-Undecaprenyl phosphate <=> UMP + Undecaprenyl-diphospho-N-acetylmuramoyl-L-alanyl-D-glutamyl-meso-2,6-diaminopimeloyl-D-alanyl-D-alanine (R05630, EC 2.7.8.13). Catalysed by phospho-N-acetylmuramoyl-pentapeptide-transferase: AXE80_00345.
Undecaprenyl-diphospho-N-acetylmuramoyl-L-alanyl-D-glutamyl-meso-2,6-diaminopimeloyl-D-alanyl-D-alanine <=> Undecaprenyl-diphospho-N-acetylmuramoyl-(N-acetylglucosamine)-L-alanyl-D-glutamyl-meso-2,6-diaminopimeloyl-D-alanyl-D-alanine. Undecaprenyl-diphospho-N-acetylmuramoyl-L-alanyl-D-glutamyl-meso-2,6-diaminopimeloyl-D-alanyl-D-alanine + UDP-N-acetyl-alpha-D-glucosamine <=> Undecaprenyl-diphospho-N-acetylmuramoyl-(N-acetylglucosamine)-L-alanyl-D-glutamyl-meso-2,6-diaminopimeloyl-D-alanyl-D-alanine + UDP (R05032, EC 2.4.1.227). Catalysed by UDP-N-acetylglucosamine--N-acetylmuramyl-(pentapeptide) pyrophosphoryl-undecaprenol N-acetylglucosamine transferase: AXE80_00360.
Sucrose <=> D-Glucose + D-Fructose. Sucrose + H2O <=> D-Fructose + D-Glucose (R00801, EC 3.2.1.20). Catalysed by alpha-glucosidase: AXE80_00825, AXE80_03200.
Cellobiose <=> D-Glucose. Cellobiose + H2O <=> 2 D-Glucose (R00306, EC 3.2.1.21). Catalysed by beta-glucosidase: AXE80_01625, AXE80_03165, AXE80_04030, AXE80_05940, AXE80_05960, AXE80_09345, AXE80_10335, AXE80_13570; beta-glucosidase: AXE80_04270.
Cellulose <=> Cellodextrin. Cellulose + H2O <=> Cellulose + Cellodextrin (R11307, EC 3.2.1.4). Catalysed by endoglucanase: AXE80_10070, AXE80_10305, AXE80_12130.
Cellodextrin <=> Cellobiose. Cellodextrin + (n-2) H2O <=> (n-2) D-Glucose + Cellobiose (R02887, EC 3.2.1.21). Catalysed by beta-glucosidase: AXE80_01625, AXE80_03165, AXE80_04030, AXE80_05940, AXE80_05960, AXE80_09345, AXE80_10335, AXE80_13570; beta-glucosidase: AXE80_04270.
Cellodextrin <=> Cellobiose (R11308, EC 3.2.1.4). Catalysed by endoglucanase: AXE80_10070, AXE80_10305, AXE80_12130.
beta-D-Glucoside <=> D-Glucose. beta-D-Glucoside + H2O <=> D-Glucose + ROH (R03527, EC 3.2.1.21). Catalysed by beta-glucosidase: AXE80_01625, AXE80_03165, AXE80_04030, AXE80_05940, AXE80_05960, AXE80_09345, AXE80_10335, AXE80_13570; beta-glucosidase: AXE80_04270.
L-Xylulose 1-phosphate <=> Glycolaldehyde. L-Xylulose 1-phosphate <=> Glycerone phosphate + Glycolaldehyde (R01785, EC 4.1.2.19). Catalysed by rhamnulose-1-phosphate aldolase: AXE80_08925.
O-Succinyl-L-homoserine <=> L-Homocysteine. O-Succinyl-L-homoserine + Hydrogen sulfide <=> L-Homocysteine + Succinate (R01288, EC 2.5.1.-). Catalysed by O-succinylhomoserine sulfhydrylase: AXE80_01325.
3-Hydroxyanthranilate <=> Cinnavalininate. 2 3-Hydroxyanthranilate + 4 Oxygen <=> Cinnavalininate + 2 Superoxide + 2 Hydrogen peroxide + 2 H+ (R02670, EC 1.11.1.6). Catalysed by catalase: AXE80_09995.
Nicotinate D-ribonucleotide <=> Nicotinate D-ribonucleoside. Nicotinate D-ribonucleotide + H2O <=> Nicotinate D-ribonucleoside + Orthophosphate (R03346, EC 3.1.3.5). Catalysed by 5'/3'-nucleotidase: AXE80_03855.
Nicotinate D-ribonucleoside <=> Nicotinate. Nicotinate D-ribonucleoside + Orthophosphate <=> Nicotinate + alpha-D-Ribose 1-phosphate + H+ (R02295, EC 2.4.2.1). Catalysed by purine-nucleoside phosphorylase: AXE80_11535.
NAD+ <=> NADP+. ATP + NAD+ <=> ADP + NADP+ (R00104, EC 2.7.1.23). Catalysed by NAD+ kinase: ppnK (AXE80_12965).
NAD+ <=> Nicotinamide. NAD+ + Histone N6-acetyl-L-lysine + H2O <=> Nicotinamide + Histone-L-lysine + O-Acetyl-ADP-ribose + H+ (R10633, EC 2.3.1.286). Catalysed by NAD-dependent protein deacetylase/lipoamidase: AXE80_09245.
NAD+ <=> Nicotinamide. NAD+ + Protein N6-acetyl-L-lysine + H2O <=> Nicotinamide + Protein lysine + O-Acetyl-ADP-ribose + H+ (R10634, EC 2.3.1.286). Catalysed by NAD-dependent protein deacetylase/lipoamidase: AXE80_09245.
dGDP <=> dGTP. dGTP + Pyruvate <=> dGDP + Phosphoenolpyruvate (R01858, EC 2.7.1.40). Catalysed by pyruvate kinase: AXE80_13155.
dGDP <=> dGMP. ATP + dGMP <=> ADP + dGDP (R02090, EC 2.7.4.8). Catalysed by guanylate kinase: AXE80_12200.
